A KEGG organism pathway
Organism: Erwinia billingiae (Prokaryotes > Bacteria > Enterobacteria > Erwinia)
Derived from the reference map by orthology, which does not show that the pathway is active here.

[Reaction sequence 1]
1. Nitrate => Nitrite. Nitrite + Acceptor + H2O <=> Nitrate + Reduced acceptor (R00798, EC 1.7.99.-). Catalysed by nitrate reductase / nitrite oxidoreductase, alpha subunit: narG (EbC_35050); nitrate reductase / nitrite oxidoreductase, beta subunit: narY (EbC_35040); nitrate reductase gamma subunit: narI (EbC_35020). Alternatively: Nitrate + Hydroquinone <=> Nitrite + Quinone + H2O (R09497, EC 1.7.5.1). Catalysed by nitrate reductase / nitrite oxidoreductase, alpha subunit: narG; nitrate reductase / nitrite oxidoreductase, beta subunit: narY; nitrate reductase gamma subunit: narI.
2. Nitrite => Ammonia. Ammonia + 3 NAD+ + 2 H2O <=> Nitrite + 3 NADH + 3 H+ (R00787, EC 1.7.1.15). Catalysed by nitrite reductase (NADH) large subunit: nirB (EbC_41810); nitrite reductase (NADH) small subunit: nirA (EbC_41820).

The pathway described above: Nitrogen cycle - Erwinia billingiae
KEGG pathway ebi01310
Class: Pathway map

[Modules complete in this genome]
* Dissimilatory nitrate reduction, nitrate => ammonia (M00530)
